# Glycerophospholipid metabolism - Ralstonia solanacearum CFBP2957
KEGG pathway rsc00564
Organism: Ralstonia solanacearum CFBP2957 (Prokaryotes > Bacteria > Betaproteobacteria > Ralstonia)
Genes are placed on KEGG's reference pathway by orthology. The organism may not use every step.
Class: Metabolism > Lipid metabolism

[Phosphatidylethanolamine (PE) biosynthesis, PA => PS => PE (module M00093, complete in this genome)]
Step 1: Phosphatidate => CDP-diacylglycerol. CTP + Phosphatidate <=> Diphosphate + CDP-diacylglycerol (R01799, EC 2.7.7.41). Catalysed by phosphatidate cytidylyltransferase: RCFBP_20024.
Step 2: CDP-diacylglycerol => Phosphatidylserine. CDP-diacylglycerol + L-Serine <=> CMP + Phosphatidylserine (R01800, EC 2.7.8.8). Catalysed by CDP-diacylglycerol---serine O-phosphatidyltransferase: pssA (RCFBP_11316).
Step 3: Phosphatidylserine => Phosphatidylethanolamine. Phosphatidylserine <=> Phosphatidylethanolamine + CO2 (R02055, EC 4.1.1.65). Catalysed by phosphatidylserine decarboxylase: psd (RCFBP_11315).

[Further reactions]
1,2-Diacyl-sn-glycerol => Phosphatidate. ATP + 1,2-Diacyl-sn-glycerol <=> ADP + Phosphatidate (R02240, EC 2.7.1.107). Catalysed by diacylglycerol kinase (ATP): dgkA (RCFBP_11304).
sn-Glycero-3-phosphocholine => sn-Glycerol 3-phosphate + Choline. sn-Glycero-3-phosphocholine + H2O <=> Choline + sn-Glycerol 3-phosphate (R01030, EC 3.1.4.46). Catalysed by glycerophosphoryl diester phosphodiesterase: ugpQ (RCFBP_20160), RCFBP_20979.
sn-Glycerol 3-phosphate <=> Glycerone phosphate. sn-Glycerol 3-phosphate + NAD+ <=> Glycerone phosphate + NADH + H+ (R00842, EC 1.1.1.94). Catalysed by glycerol-3-phosphate dehydrogenase (NAD(P)+): gpsA (RCFBP_21130).
1-Acyl-sn-glycerol 3-phosphate => Phosphatidate. Phosphatidate + CoA <=> 1-Acyl-sn-glycerol 3-phosphate + Acyl-CoA (R02241, EC 2.3.1.51). Catalysed by 1-acyl-sn-glycerol-3-phosphate acyltransferase: plsC (RCFBP_20735), plsC (RCFBP_20959).
sn-Glycerol 3-phosphate <=> Glycerone phosphate. sn-Glycerol 3-phosphate + NADP+ <=> Glycerone phosphate + NADPH + H+ (R00844, EC 1.1.1.94). Catalysed by glycerol-3-phosphate dehydrogenase (NAD(P)+): gpsA.
sn-Glycerol 3-phosphate <=> Glycerone phosphate. sn-Glycerol 3-phosphate + FAD <=> Glycerone phosphate + FADH2 (R00848, EC 1.1.5.3). Catalysed by glycerol-3-phosphate dehydrogenase: glpD (RCFBP_10400).
sn-Glycerol 3-phosphate => 1-Acyl-sn-glycerol 3-phosphate. Acyl phosphate + sn-Glycerol 3-phosphate <=> 1-Acyl-sn-glycerol 3-phosphate + Orthophosphate (R12241, EC 2.3.1.275). Catalysed by acyl phosphate:glycerol-3-phosphate acyltransferase: plsY (RCFBP_10850).
Ethanolamine <=> Acetaldehyde. Ethanolamine <=> Acetaldehyde + Ammonia (R00749, EC 4.3.1.7). Catalysed by ethanolamine ammonia-lyase large subunit: eutB (RCFBP_10310); ethanolamine ammonia-lyase small subunit: eutC (RCFBP_10311).
sn-Glycero-3-phosphoethanolamine => Ethanolamine + sn-Glycerol 3-phosphate. sn-Glycero-3-phosphoethanolamine + H2O <=> Ethanolamine + sn-Glycerol 3-phosphate (R01470, EC 3.1.4.46). Catalysed by glycerophosphoryl diester phosphodiesterase: ugpQ, RCFBP_20979.
CDP-diacylglycerol => Phosphatidylglycerophosphate. CDP-diacylglycerol + sn-Glycerol 3-phosphate <=> CMP + Phosphatidylglycerophosphate (R01801, EC 2.7.8.5). Catalysed by CDP-diacylglycerol---glycerol-3-phosphate 3-phosphatidyltransferase: pgsA (RCFBP_20405).
Phosphatidylglycerophosphate => Phosphatidylglycerol. Phosphatidylglycerophosphate + H2O <=> Phosphatidylglycerol + Orthophosphate (R02029, EC 3.1.3.27). Catalysed by phosphatidylglycerophosphatase A: pgpA (RCFBP_10691).
Phosphatidylglycerol => Cardiolipin. 2 Phosphatidylglycerol <=> Cardiolipin + Glycerol (R07390, EC 2.7.8.-). Catalysed by cardiolipin synthase A/B: putative cardiolipin synthase (RCFBP_21014).

[Compounds on the reference map, across all species]
Acyl-CoA; L-Serine; Acetaldehyde; sn-Glycerol 3-phosphate; Glycerone phosphate; Choline; Phosphatidylcholine; Ethanolamine; CDP-diacylglycerol; CDP-choline; Phosphatidylglycerol; Ethanolamine phosphate; Phosphatidylethanolamine; Phosphatidate; CDP-glycerol; CDP-ethanolamine; Choline phosphate; sn-Glycerol 1-phosphate; 1,2-Diacyl-sn-glycerol; sn-Glycero-3-phosphocholine; 1-Acyl-sn-glycerol 3-phosphate; 1-Phosphatidyl-D-myo-inositol; N-Methylethanolamine phosphate; sn-Glycero-3-phosphoethanolamine; Phosphatidyl-N-methylethanolamine; Acetylcholine; Phosphatidylserine; Acylglycerone phosphate; 1-Acylglycerophosphoinositol; L-Serine-phosphoethanolamine; Phosphatidylglycerophosphate; 2-Acyl-sn-glycerol 3-phosphate; 1-Acyl-sn-glycero-3-phosphocholine; 2-Acyl-sn-glycero-3-phosphocholine; Phosphatidyl-N-dimethylethanolamine; 1-Acyl-sn-glycero-3-phosphoethanolamine; 3-(O-Geranylgeranyl)-sn-glycerol 1-phosphate; 2,3-Bis-(O-geranylgeranyl)-sn-glycerol 1-phosphate; 2-Acyl-sn-glycero-3-phosphoethanolamine; 2-Acyl-sn-glycero-3-phosphoserine; Aminoacyl-phosphatidylglycerol; Cardiolipin; Triethanolamine; Diethanolamine; Phosphodimethylethanolamine; CDP-2,3-bis-(O-geranylgeranyl)-sn-glycerol; 1-Acyl-sn-glycero-3-phosphoserine; 1-Acyl-sn-glycero-3-phosphoglycerol; Monolysocardiolipin; Diacylglycerylhomoserine; Diacylglyceryl-N,N,N-trimethylhomoserine; 2,3-Bis-(O-geranylgeranyl)-sn-glycero-1-phospho-L-serine; 2,3-Bis-(O-phytanyl)-sn-glycerol 1-phosphate; Heptaprenylglyceryl phosphate; Heptaprenylglycerol; Diacetylheptaprenylglycerol

[Modules complete in this genome]
Phosphatidylethanolamine (PE) biosynthesis, PA => PS => PE (M00093)

[Related pathways]
Glycolysis / Gluconeogenesis; Glycine, serine and threonine metabolism; Glycerolipid metabolism; Inositol phosphate metabolism; Pyruvate metabolism
